# Metabolic pathways - Paraburkholderia phymatum (part 3 of 10)
KEGG pathway bph01100
Organism: Paraburkholderia phymatum (Prokaryotes > Bacteria > Betaproteobacteria > Paraburkholderia)
Projected from a reference pathway through KEGG orthologs, so not all of it need apply to this organism.

Benzoate degradation, benzoate => catechol / methylbenzoate => methylcatechol (module M00551, complete in this genome):
(8) 1,6-Dihydroxy-5-methylcyclohexa-2,4-dienecarboxylate <=> 2,3-Dihydroxytoluene. 1,6-Dihydroxy-5-methylcyclohexa-2,4-dienecarboxylate + NAD+ <=> 2,3-Dihydroxytoluene + CO2 + NADH + H+ (R05309, EC 1.3.1.-). Catalysed by dihydroxycyclohexadiene carboxylate dehydrogenase: Bphy_5349.

PreQ1 biosynthesis, GTP => 7-Aminomethyl-7-deazaguanine (module M00988, complete in this genome):
(1) GTP <=> Formamidopyrimidine nucleoside triphosphate. Reaction R00428 (Bphy_4454, Bphy_3947), as in step 1 of module M00126.
(2) Formamidopyrimidine nucleoside triphosphate <=> 2,5-Diaminopyrimidine nucleoside triphosphate. Reaction R05046 (Bphy_4454, Bphy_3947), as in step 2 of module M00126.
(3) 2,5-Diaminopyrimidine nucleoside triphosphate <=> 2,5-Diamino-6-(5'-triphosphoryl-3',4'-trihydroxy-2'-oxopentyl)-amino-4-oxopyrimidine. Reaction R05048 (Bphy_4454, Bphy_3947), as in step 3 of module M00126.
(4) 2,5-Diamino-6-(5'-triphosphoryl-3',4'-trihydroxy-2'-oxopentyl)-amino-4-oxopyrimidine <=> 7,8-Dihydroneopterin 3'-triphosphate. Reaction R04639 (Bphy_4454, Bphy_3947), as in step 4 of module M00126.
(5) 7,8-Dihydroneopterin 3'-triphosphate <=> 6-Carboxy-5,6,7,8-tetrahydropterin. 7,8-Dihydroneopterin 3'-triphosphate + H2O <=> 6-Carboxy-5,6,7,8-tetrahydropterin + Acetaldehyde + Triphosphate (R09959, EC 4.1.2.50). Catalysed by 6-pyruvoyltetrahydropterin/6-carboxytetrahydropterin synthase: Bphy_0045.
(6) 6-Carboxy-5,6,7,8-tetrahydropterin <=> 7-Carboxy-7-carbaguanine. 6-Carboxy-5,6,7,8-tetrahydropterin <=> 7-Carboxy-7-carbaguanine + Ammonia (R10002, EC 4.3.99.3). Catalysed by 7-carboxy-7-deazaguanine synthase: Bphy_0044, Bphy_7690.
(7) 7-Carboxy-7-carbaguanine <=> 7-Cyano-7-carbaguanine. 2 ATP + Ammonia + 7-Carboxy-7-carbaguanine <=> 2 AMP + 2 Diphosphate + 7-Cyano-7-carbaguanine (R09978, EC 6.3.4.20). Catalysed by 7-cyano-7-deazaguanine synthase: Bphy_0043.
(8) 7-Cyano-7-carbaguanine <=> 7-Aminomethyl-7-carbaguanine. 7-Aminomethyl-7-carbaguanine + 2 NADP+ <=> 7-Cyano-7-carbaguanine + 2 NADPH + 2 H+ (R07605, EC 1.7.1.13). Catalysed by 7-cyano-7-deazaguanine reductase: Bphy_0368.

Shikimate pathway, phosphoenolpyruvate + erythrose-4P => chorismate (module M00022, complete in this genome):
(1) Phosphoenolpyruvate + D-Erythrose 4-phosphate <=> 2-Dehydro-3-deoxy-D-arabino-heptonate 7-phosphate. Phosphoenolpyruvate + D-Erythrose 4-phosphate + H2O <=> 2-Dehydro-3-deoxy-D-arabino-heptonate 7-phosphate + Orthophosphate (R01826, EC 2.5.1.54). Catalysed by 3-deoxy-7-phosphoheptulonate synthase: Bphy_2510, Bphy_4110.
(2) 2-Dehydro-3-deoxy-D-arabino-heptonate 7-phosphate <=> 3-Dehydroquinate. 2-Dehydro-3-deoxy-D-arabino-heptonate 7-phosphate <=> 3-Dehydroquinate + Orthophosphate (R03083, EC 4.2.3.4). Catalysed by 3-dehydroquinate synthase: Bphy_2793.
(3) 3-Dehydroquinate <=> 3-Dehydroshikimate. 3-Dehydroquinate <=> 3-Dehydroshikimate + H2O (R03084, EC 4.2.1.10). Catalysed by 3-dehydroquinate dehydratase II: Bphy_2628, Bphy_5767, Bphy_6025.
(4) 3-Dehydroshikimate <=> Shikimate. Shikimate + NADP+ <=> 3-Dehydroshikimate + NADPH + H+ (R02413, EC 1.1.1.25). Catalysed by shikimate dehydrogenase: Bphy_2622, Bphy_6024.
(5) Shikimate <=> Shikimate 3-phosphate. ATP + Shikimate <=> ADP + Shikimate 3-phosphate (R02412, EC 2.7.1.71). Catalysed by shikimate kinase: Bphy_2794.
(6) Shikimate 3-phosphate <=> 5-O-(1-Carboxyvinyl)-3-phosphoshikimate. Phosphoenolpyruvate + Shikimate 3-phosphate <=> Orthophosphate + 5-O-(1-Carboxyvinyl)-3-phosphoshikimate (R03460, EC 2.5.1.19). Catalysed by 3-phosphoshikimate 1-carboxyvinyltransferase: Bphy_0744.
(7) 5-O-(1-Carboxyvinyl)-3-phosphoshikimate <=> Chorismate. 5-O-(1-Carboxyvinyl)-3-phosphoshikimate <=> Chorismate + Orthophosphate (R01714, EC 4.2.3.5). Catalysed by chorismate synthase: Bphy_1569.

Glyoxylate cycle (module M00012, complete in this genome):
(1) Acetyl-CoA + Oxaloacetate <=> Citrate. Reaction R00351 (Bphy_0550, Bphy_4366, Bphy_5205, Bphy_4355, Bphy_6707), as in step 1 of module M00009.
(2) Citrate <=> cis-Aconitate. Reaction R01325 (Bphy_4352, Bphy_6878, Bphy_5855), as in step 2 of module M00009.
(3) cis-Aconitate <=> Isocitrate. Reaction R01900 (Bphy_4352, Bphy_6878, Bphy_5855), as in step 2 of module M00009.
(4) Isocitrate <=> Glyoxylate. Isocitrate <=> Succinate + Glyoxylate (R00479, EC 4.1.3.1). Catalysed by isocitrate/methylisocitrate lyase: Bphy_1368.
(5) Acetyl-CoA + Glyoxylate <=> (S)-Malate. (S)-Malate + CoA <=> Acetyl-CoA + H2O + Glyoxylate (R00472, EC 2.3.3.9). Catalysed by malate synthase: Bphy_1372, Bphy_6610. Alternatively: L-Malyl-CoA <=> Acetyl-CoA + Glyoxylate (R00473, EC 4.1.3.24). Catalysed by malyl-CoA/(S)-citramalyl-CoA lyase: Bphy_5924. Then: L-Malyl-CoA + H2O <=> (S)-Malate + CoA (R10612). No gene is listed for this reaction.
(6) (S)-Malate <=> Oxaloacetate. Reaction R00342 (Bphy_4358), as in step 10 of module M00009.

Trans-cinnamate degradation, trans-cinnamate => acetyl-CoA (module M00545, complete in this genome):
(1) trans-Cinnamate <=> cis-3-(3-Carboxyethenyl)-3,5-cyclohexadiene-1,2-diol. trans-Cinnamate + Oxygen + NADH + H+ <=> cis-3-(3-Carboxyethenyl)-3,5-cyclohexadiene-1,2-diol + NAD+ (R06783, EC 1.14.12.19). Catalysed by 3-phenylpropionate/trans-cinnamate dioxygenase ferredoxin reductase component: Bphy_3909, Bphy_4243, Bphy_6775, Bphy_6979; 3-phenylpropionate/trans-cinnamate dioxygenase ferredoxin component: Bphy_3908, Bphy_4231, Bphy_6777, Bphy_7180.
(2) cis-3-(3-Carboxyethenyl)-3,5-cyclohexadiene-1,2-diol <=> trans-2,3-Dihydroxycinnamate. Reaction R06785. No gene is listed for this step.
(3) From the substrate of step 1: trans-Cinnamate <=> trans-3-Hydroxycinnamate. Reaction R06781. No gene is listed for this step.
(4) trans-3-Hydroxycinnamate <=> trans-2,3-Dihydroxycinnamate. trans-3-Hydroxycinnamate + Oxygen + NADH + H+ <=> trans-2,3-Dihydroxycinnamate + H2O + NAD+ (R06787, EC 1.14.13.127). Catalysed by 3-(3-hydroxy-phenyl)propionate hydroxylase: Bphy_3513, Bphy_4050, Bphy_4192, Bphy_4535.
(5) trans-2,3-Dihydroxycinnamate <=> 2-Hydroxy-6-ketononatrienedioate. trans-2,3-Dihydroxycinnamate + Oxygen <=> 2-Hydroxy-6-ketononatrienedioate (R06788, EC 1.13.11.16). Catalysed by 2,3-dihydroxyphenylpropionate 1,2-dioxygenase: Bphy_4536.
(6) 2-Hydroxy-6-ketononatrienedioate <=> 2-Hydroxy-2,4-pentadienoate. 2-Hydroxy-6-ketononatrienedioate + H2O <=> 2-Hydroxy-2,4-pentadienoate + Fumarate (R06789, EC 3.7.1.14). Catalysed by 2-hydroxy-6-oxonona-2,4-dienedioate hydrolase: Bphy_4541.
(7) 2-Hydroxy-2,4-pentadienoate <=> 4-Hydroxy-2-oxopentanoate. 2-Hydroxy-2,4-pentadienoate + H2O <=> 4-Hydroxy-2-oxopentanoate (R02601, EC 4.2.1.80). Catalysed by 2-keto-4-pentenoate hydratase: Bphy_1231, Bphy_3512, Bphy_4255, Bphy_4537.
(8) 4-Hydroxy-2-oxopentanoate <=> Acetaldehyde. Acetaldehyde + Pyruvate <=> 4-Hydroxy-2-oxopentanoate (R00750, EC 4.1.3.39). Catalysed by 4-hydroxy 2-oxovalerate aldolase: Bphy_3510, Bphy_4539.
(9) Acetaldehyde <=> Acetyl-CoA. Acetaldehyde + CoA + NAD+ <=> Acetyl-CoA + NADH + H+ (R00228, EC 1.2.1.10). Catalysed by acetaldehyde dehydrogenase: Bphy_3511, Bphy_4538.

Betaine degradation, bacteria, betaine => pyruvate (module M00975, complete in this genome):
(1) Betaine <=> N,N-Dimethylglycine. Betaine + NADH + H+ + Oxygen <=> N,N-Dimethylglycine + NAD+ + Formaldehyde + H2O (R13016, EC 1.14.13.251). Catalysed by glycine betaine monooxygenase A: Bphy_3296, Bphy_6857; glycine betaine monooxygenase B: Bphy_3295, Bphy_6856.
(2) N,N-Dimethylglycine <=> Sarcosine. N,N-Dimethylglycine + 2 Oxidized ferredoxin + H2O <=> Sarcosine + Formaldehyde + 2 Reduced ferredoxin + 2 H+ (R13028, EC 1.5.7.3). Catalysed by N,N-dimethylglycine/sarcosine dehydrogenase: Bphy_3300; N,N-dimethylglycine/sarcosine dehydrogenase ferredoxin subunit: Bphy_3299; N,N-dimethylglycine/sarcosine catabolism electron transfer flavoprotein subunit alpha: Bphy_3298; N,N-dimethylglycine/sarcosine catabolism electron transfer flavoprotein subunit beta: Bphy_3297.
(3) Sarcosine <=> Glycine. Sarcosine + H2O + Oxygen <=> Glycine + Formaldehyde + Hydrogen peroxide (R00610, EC 1.5.3.1). Catalysed by sarcosine oxidase, subunit alpha: Bphy_3331, Bphy_5916; sarcosine oxidase, subunit beta: Bphy_3333, Bphy_5914; sarcosine oxidase, subunit delta: Bphy_3332, Bphy_5915; sarcosine oxidase, subunit gamma: Bphy_3330, Bphy_5917. Alternatively: Sarcosine + Tetrahydrofolate + Oxygen <=> Glycine + 5,10-Methylenetetrahydrofolate + Hydrogen peroxide (R12967, EC 1.5.3.24). Catalysed by sarcosine oxidase, subunit alpha: Bphy_3331, Bphy_5916; sarcosine oxidase, subunit beta: Bphy_3333, Bphy_5914; sarcosine oxidase, subunit delta: Bphy_3332, Bphy_5915; sarcosine oxidase, subunit gamma: Bphy_3330, Bphy_5917. Alternatively: Sarcosine + 2 Oxidized ferredoxin + H2O <=> Glycine + Formaldehyde + 2 Reduced ferredoxin + 2 H+ (R13029, EC 1.5.7.3). Catalysed by N,N-dimethylglycine/sarcosine dehydrogenase: Bphy_3300; N,N-dimethylglycine/sarcosine dehydrogenase ferredoxin subunit: Bphy_3299; N,N-dimethylglycine/sarcosine catabolism electron transfer flavoprotein subunit alpha: Bphy_3298; N,N-dimethylglycine/sarcosine catabolism electron transfer flavoprotein subunit beta: Bphy_3297.
(4) Glycine <=> L-Serine. 5,10-Methylenetetrahydrofolate + Glycine + H2O <=> Tetrahydrofolate + L-Serine (R00945, EC 2.1.2.1). Catalysed by glycine hydroxymethyltransferase: Bphy_2449, Bphy_3303, Bphy_5930, Bphy_6283, Bphy_6867.
(5) L-Serine <=> Pyruvate. L-Serine <=> Pyruvate + Ammonia (R00220, EC 4.3.1.17, 4.3.1.19). Catalysed by L-serine dehydratase: Bphy_3015, Bphy_3334; threonine dehydratase: Bphy_0370, Bphy_0994, Bphy_3864; L-serine/L-threonine ammonia-lyase: Bphy_5448.

UDP-MurNAc biosynthesis, Fru-6P => UDP-MurNAc (module M00995, complete in this genome):
(1) D-Fructose 6-phosphate <=> D-Glucosamine 6-phosphate. L-Glutamine + D-Fructose 6-phosphate <=> L-Glutamate + D-Glucosamine 6-phosphate (R00768, EC 2.6.1.16). Catalysed by glutamine---fructose-6-phosphate transaminase (isomerizing): Bphy_0294, Bphy_2890.
(2) D-Glucosamine 6-phosphate <=> alpha-D-Glucosamine 1-phosphate. alpha-D-Glucosamine 1-phosphate <=> D-Glucosamine 6-phosphate (R02060, EC 5.4.2.10). Catalysed by phosphoglucosamine mutase: Bphy_0881.
(3) alpha-D-Glucosamine 1-phosphate <=> N-Acetyl-alpha-D-glucosamine 1-phosphate. Acetyl-CoA + alpha-D-Glucosamine 1-phosphate <=> CoA + N-Acetyl-alpha-D-glucosamine 1-phosphate (R05332, EC 2.3.1.157). Catalysed by bifunctional UDP-N-acetylglucosamine pyrophosphorylase / glucosamine-1-phosphate N-acetyltransferase: Bphy_2891.
(4) N-Acetyl-alpha-D-glucosamine 1-phosphate <=> UDP-N-acetyl-alpha-D-glucosamine. UTP + N-Acetyl-alpha-D-glucosamine 1-phosphate <=> Diphosphate + UDP-N-acetyl-alpha-D-glucosamine (R00416, EC 2.7.7.23). Catalysed by bifunctional UDP-N-acetylglucosamine pyrophosphorylase / glucosamine-1-phosphate N-acetyltransferase: Bphy_2891.
(5) UDP-N-acetyl-alpha-D-glucosamine <=> UDP-N-acetyl-3-(1-carboxyvinyl)-D-glucosamine. Phosphoenolpyruvate + UDP-N-acetyl-alpha-D-glucosamine <=> UDP-N-acetyl-3-(1-carboxyvinyl)-D-glucosamine + Orthophosphate (R00660, EC 2.5.1.7). Catalysed by UDP-N-acetylglucosamine 1-carboxyvinyltransferase: Bphy_2761.
(6) UDP-N-acetyl-3-(1-carboxyvinyl)-D-glucosamine <=> UDP-N-acetylmuramate. UDP-N-acetylmuramate + NAD+ <=> UDP-N-acetyl-3-(1-carboxyvinyl)-D-glucosamine + NADH + H+ (R03191, EC 1.3.1.98). Catalysed by UDP-N-acetylmuramate dehydrogenase: Bphy_0528. Alternatively: UDP-N-acetylmuramate + NADP+ <=> UDP-N-acetyl-3-(1-carboxyvinyl)-D-glucosamine + NADPH + H+ (R03192, EC 1.3.1.98). Catalysed by UDP-N-acetylmuramate dehydrogenase: Bphy_0528.

Tryptophan biosynthesis, chorismate => tryptophan (module M00023, complete in this genome):
(1) Chorismate <=> Anthranilate. Chorismate + Ammonia <=> Anthranilate + Pyruvate + H2O (R00985, EC 4.1.3.27). Catalysed by anthranilate synthase component I: Bphy_2698; anthranilate synthase component II: Bphy_2699. Alternatively: Chorismate + L-Glutamine <=> Anthranilate + Pyruvate + L-Glutamate (R00986, EC 4.1.3.27). Catalysed by anthranilate synthase component I: Bphy_2698; anthranilate synthase component II: Bphy_2699.
(2) Anthranilate <=> N-(5-Phospho-D-ribosyl)anthranilate. N-(5-Phospho-D-ribosyl)anthranilate + Diphosphate <=> Anthranilate + 5-Phospho-alpha-D-ribose 1-diphosphate (R01073, EC 2.4.2.18). Catalysed by anthranilate phosphoribosyltransferase: Bphy_2700.
(3) N-(5-Phospho-D-ribosyl)anthranilate <=> 1-(2-Carboxyphenylamino)-1-deoxy-D-ribulose 5-phosphate (R03509, EC 5.3.1.24). Catalysed by phosphoribosylanthranilate isomerase: Bphy_4373.
(4) 1-(2-Carboxyphenylamino)-1-deoxy-D-ribulose 5-phosphate <=> Indoleglycerol phosphate. 1-(2-Carboxyphenylamino)-1-deoxy-D-ribulose 5-phosphate <=> Indoleglycerol phosphate + CO2 + H2O (R03508, EC 4.1.1.48). Catalysed by indole-3-glycerol phosphate synthase: Bphy_2701.
(5) Indoleglycerol phosphate <=> L-Tryptophan. L-Serine + Indoleglycerol phosphate <=> L-Tryptophan + D-Glyceraldehyde 3-phosphate + H2O (R02722, EC 4.2.1.20). Catalysed by tryptophan synthase alpha chain: Bphy_4376; tryptophan synthase beta chain: Bphy_4374.

Ornithine biosynthesis, glutamate => ornithine (module M00028, complete in this genome):
(1) L-Glutamate <=> N-Acetyl-L-glutamate. Acetyl-CoA + L-Glutamate <=> CoA + N-Acetyl-L-glutamate (R00259, EC 2.3.1.1). Catalysed by glutamate N-acetyltransferase / amino-acid N-acetyltransferase: Bphy_2663; amino-acid N-acetyltransferase: Bphy_1489.
(2) N-Acetyl-L-glutamate <=> N-Acetyl-L-glutamate 5-phosphate. ATP + N-Acetyl-L-glutamate <=> ADP + N-Acetyl-L-glutamate 5-phosphate (R02649, EC 2.7.2.8). Catalysed by acetylglutamate kinase: Bphy_0064.
(3) N-Acetyl-L-glutamate 5-phosphate <=> N-Acetyl-L-glutamate 5-semialdehyde. N-Acetyl-L-glutamate 5-semialdehyde + Orthophosphate + NADP+ <=> N-Acetyl-L-glutamate 5-phosphate + NADPH + H+ (R03443, EC 1.2.1.38). Catalysed by N-acetyl-gamma-glutamyl-phosphate reductase: Bphy_2875, Bphy_6687.
(4) N-Acetyl-L-glutamate 5-semialdehyde <=> N-Acetylornithine. N-Acetylornithine + 2-Oxoglutarate <=> N-Acetyl-L-glutamate 5-semialdehyde + L-Glutamate (R02283, EC 2.6.1.11). Catalysed by acetylornithine/N-succinyldiaminopimelate aminotransferase: Bphy_0594.
(5) N-Acetylornithine <=> L-Ornithine. N-Acetylornithine + H2O <=> Acetate + L-Ornithine (R00669, EC 3.5.1.16). Catalysed by acetylornithine deacetylase: Bphy_0995, Bphy_6045. Alternatively: N-Acetylornithine + L-Glutamate <=> L-Ornithine + N-Acetyl-L-glutamate (R02282, EC 2.3.1.35). Catalysed by glutamate N-acetyltransferase / amino-acid N-acetyltransferase: Bphy_2663.

Pyrimidine degradation, uracil => beta-alanine, thymine => 3-aminoisobutanoate (module M00046, complete in this genome):
(1) Uracil <=> 5,6-Dihydrouracil. 5,6-Dihydrouracil + NAD+ <=> Uracil + NADH + H+ (R00977, EC 1.3.1.1). Catalysed by dihydropyrimidine dehydrogenase (NAD+) subunit PreT: Bphy_1535; dihydropyrimidine dehydrogenase (NAD+) subunit PreA: Bphy_1534.
(2) 5,6-Dihydrouracil <=> 3-Ureidopropionate. 5,6-Dihydrouracil + H2O <=> 3-Ureidopropionate (R02269, EC 3.5.2.2). Catalysed by dihydropyrimidinase: Bphy_1532, Bphy_4992.
(3) 3-Ureidopropionate <=> beta-Alanine. 3-Ureidopropionate + H2O <=> beta-Alanine + CO2 + Ammonia (R00905, EC 3.5.1.6). Catalysed by beta-ureidopropionase / N-carbamoyl-L-amino-acid hydrolase: Bphy_1536, Bphy_4610, Bphy_6086.
(4) New starting compound: Thymine <=> (R)-5,6-Dihydrothymine. (R)-5,6-Dihydrothymine + NAD+ <=> Thymine + NADH + H+ (R11026, EC 1.3.1.1). Catalysed by dihydropyrimidine dehydrogenase (NAD+) subunit PreT: Bphy_1535; dihydropyrimidine dehydrogenase (NAD+) subunit PreA: Bphy_1534.
(5) (R)-5,6-Dihydrothymine <=> (R)-3-Ureidoisobutyrate. (R)-5,6-Dihydrothymine + H2O <=> (R)-3-Ureidoisobutyrate (R03055, EC 3.5.2.2). Catalysed by dihydropyrimidinase: Bphy_1532, Bphy_4992.
(6) (R)-3-Ureidoisobutyrate <=> (R)-3-Amino-2-methylpropanoate. (R)-3-Ureidoisobutyrate + H2O <=> (R)-3-Amino-2-methylpropanoate + CO2 + Ammonia (R04666, EC 3.5.1.6). Catalysed by beta-ureidopropionase / N-carbamoyl-L-amino-acid hydrolase: Bphy_1536, Bphy_4610, Bphy_6086.

Threonine biosynthesis, aspartate => homoserine => threonine (module M00018, complete in this genome):
(1) L-Aspartate <=> 4-Phospho-L-aspartate. Reaction R00480 (Bphy_1386), as in step 1 of module M00016.
(2) 4-Phospho-L-aspartate <=> L-Aspartate 4-semialdehyde. Reaction R02291 (Bphy_4370), as in step 2 of module M00016.
(3) L-Aspartate 4-semialdehyde <=> L-Homoserine. L-Homoserine + NAD+ <=> L-Aspartate 4-semialdehyde + NADH + H+ (R01773, EC 1.1.1.3). Catalysed by homoserine dehydrogenase: Bphy_0931. Alternatively: L-Homoserine + NADP+ <=> L-Aspartate 4-semialdehyde + NADPH + H+ (R01775, EC 1.1.1.3). Catalysed by homoserine dehydrogenase: Bphy_0931.
(4) L-Homoserine <=> O-Phospho-L-homoserine. ATP + L-Homoserine <=> ADP + O-Phospho-L-homoserine (R01771, EC 2.7.1.39). Catalysed by homoserine kinase type II: Bphy_4412.
(5) O-Phospho-L-homoserine <=> L-Threonine. O-Phospho-L-homoserine + H2O <=> L-Threonine + Orthophosphate (R01466, EC 4.2.3.1). Catalysed by threonine synthase: Bphy_0932, Bphy_7498.

Trehalose biosynthesis, D-glucose-1P => trehalose (module M00565, complete in this genome):
(1) D-Glucose 1-phosphate <=> ADP-glucose. ATP + D-Glucose 1-phosphate <=> Diphosphate + ADP-glucose (R00948, EC 2.7.7.27). Catalysed by glucose-1-phosphate adenylyltransferase: Bphy_1797.
(2) ADP-glucose <=> Amylose. ADP-glucose + Amylose <=> ADP + Amylose (R02421, EC 2.4.1.21). Catalysed by starch synthase: Bphy_1798, Bphy_5336.
(3) Amylose <=> Starch (R02110, EC 2.4.1.18). Catalysed by 1,4-alpha-glucan branching enzyme: Bphy_4391.
(4) Starch <=> Maltodextrin. Starch + n H2O <=> (n+1) Maltodextrin (R11261, EC 3.2.1.68). Catalysed by isoamylase: Bphy_3520, Bphy_4390, Bphy_5335.
(5) Maltodextrin <=> 1-alpha-D-[(1->4)-alpha-D-Glucosyl](n-1)-alpha-D-glucopyranoside (R01824, EC 5.4.99.15). Catalysed by (1->4)-alpha-D-glucan 1-alpha-D-glucosylmutase: Bphy_4387.
(6) 1-alpha-D-[(1->4)-alpha-D-Glucosyl](n-1)-alpha-D-glucopyranoside <=> alpha,alpha-Trehalose. 1-alpha-D-[(1->4)-alpha-D-Glucosyl](n-1)-alpha-D-glucopyranoside + H2O <=> alpha,alpha-Trehalose + Maltodextrin (R11256, EC 3.2.1.141). Catalysed by maltooligosyltrehalose trehalohydrolase: Bphy_4389.

Pyrimidine deoxyribonucleotide biosynthesis, UDP => dTTP (module M00938, complete in this genome):
(1) UDP <=> dUDP. Reaction R02018 (Bphy_2639, Bphy_3305, Bphy_2638), as in step 7 of module M00053.
(2) dUDP <=> dUTP. Reaction R02331 (Bphy_1423), as in step 8 of module M00053.
(3) dUTP <=> dUMP. dUTP + H2O <=> dUMP + Diphosphate (R02100, EC 3.6.1.23). Catalysed by dUTP diphosphatase: Bphy_0570.
(4) dUMP <=> dTMP. dUMP + 5,10-Methylenetetrahydrofolate <=> Dihydrofolate + dTMP (R02101, EC 2.1.1.45). Catalysed by thymidylate synthase: Bphy_0788.
(5) dTMP <=> dTDP. ATP + dTMP <=> ADP + dTDP (R02094, EC 2.7.4.9). Catalysed by dTMP kinase: Bphy_1043.
(6) dTDP <=> dTTP. ATP + dTDP <=> ADP + dTTP (R02093, EC 2.7.4.6). Catalysed by nucleoside-diphosphate kinase: Bphy_1423.

Adenine ribonucleotide degradation, AMP => Urate (module M00958, complete in this genome):
(1) AMP <=> IMP. Reaction R00181. No gene is listed for this step.
(2) IMP <=> Inosine. IMP + H2O <=> Inosine + Orthophosphate (R01126, EC 3.1.3.5). Catalysed by 5'-nucleotidase: Bphy_0369; 5'/3'-nucleotidase: Bphy_0959, Bphy_6551.
(3) From the substrate of step 1: AMP <=> Adenosine. AMP + H2O <=> Adenosine + Orthophosphate (R00183, EC 3.1.3.5). Catalysed by 5'-nucleotidase: Bphy_0369; 5'/3'-nucleotidase: Bphy_0959, Bphy_6551.
(4) Adenosine <=> Inosine. Adenosine + H2O <=> Inosine + Ammonia (R01560, EC 3.5.4.4). Catalysed by adenosine deaminase: Bphy_3173; purine-nucleoside/S-methyl-5'-thioadenosine phosphorylase / adenosine deaminase: Bphy_0968.
(5) Inosine <=> Hypoxanthine. Inosine + Orthophosphate <=> Hypoxanthine + alpha-D-Ribose 1-phosphate (R01863, EC 2.4.2.1). Catalysed by purine-nucleoside/S-methyl-5'-thioadenosine phosphorylase / adenosine deaminase: Bphy_0968; purine/pyrimidine-nucleoside phosphorylase: Bphy_6412.
(6) Hypoxanthine <=> Xanthine. Hypoxanthine + NAD+ + H2O <=> Xanthine + NADH + H+ (R01768, EC 1.17.1.4). Catalysed by xanthine dehydrogenase YagR molybdenum-binding subunit: Bphy_4727, Bphy_5134; xanthine dehydrogenase YagS FAD-binding subunit: Bphy_4728, Bphy_5133; xanthine dehydrogenase small subunit: Bphy_0713, Bphy_2422; xanthine dehydrogenase large subunit: Bphy_0712, Bphy_2421; xanthine dehydrogenase YagT iron-sulfur-binding subunit: Bphy_4729, Bphy_5132.
(7) Xanthine <=> Urate. Xanthine + NAD+ + H2O <=> Urate + NADH + H+ (R02103, EC 1.17.1.4). Catalysed by xanthine dehydrogenase YagR molybdenum-binding subunit: Bphy_4727, Bphy_5134; xanthine dehydrogenase YagS FAD-binding subunit: Bphy_4728, Bphy_5133; xanthine dehydrogenase small subunit: Bphy_0713, Bphy_2422; xanthine dehydrogenase large subunit: Bphy_0712, Bphy_2421; xanthine dehydrogenase YagT iron-sulfur-binding subunit: Bphy_4729, Bphy_5132.

Guanine ribonucleotide biosynthesis, IMP => GDP,GTP (module M00050, complete in this genome):
(1) IMP <=> Xanthosine 5'-phosphate. IMP + NAD+ + H2O <=> Xanthosine 5'-phosphate + NADH + H+ (R01130, EC 1.1.1.205). Catalysed by IMP dehydrogenase: Bphy_1314.
(2) Xanthosine 5'-phosphate <=> GMP. ATP + Xanthosine 5'-phosphate + Ammonia <=> AMP + Diphosphate + GMP (R01230, EC 6.3.5.2). Catalysed by GMP synthase (glutamine-hydrolysing): Bphy_1312, Bphy_3062. Alternatively: ATP + Xanthosine 5'-phosphate + L-Glutamine + H2O <=> AMP + Diphosphate + GMP + L-Glutamate (R01231, EC 6.3.5.2). Catalysed by GMP synthase (glutamine-hydrolysing): Bphy_1312, Bphy_3062.
(3) GMP <=> GDP. ATP + GMP <=> ADP + GDP (R00332, EC 2.7.4.8). Catalysed by guanylate kinase: Bphy_0669.
(4) GDP <=> GTP. ATP + GDP <=> ADP + GTP (R00330, EC 2.7.4.6). Catalysed by nucleoside-diphosphate kinase: Bphy_1423.

Pyrimidine ribonucleotide biosynthesis, UMP => UDP/UTP,CDP/CTP (module M00052, complete in this genome):
(1) UMP <=> UDP. ATP + UMP <=> ADP + UDP (R00158, EC 2.7.4.22). Catalysed by uridylate kinase: Bphy_1336.
(2) UDP <=> UTP. ATP + UDP <=> ADP + UTP (R00156, EC 2.7.4.6). Catalysed by nucleoside-diphosphate kinase: Bphy_1423.
(3) UTP <=> CTP. ATP + UTP + Ammonia <=> ADP + Orthophosphate + CTP (R00571, EC 6.3.4.2). Catalysed by CTP synthase: Bphy_1441. Alternatively: ATP + UTP + L-Glutamine + H2O <=> ADP + Orthophosphate + CTP + L-Glutamate (R00573, EC 6.3.4.2). Catalysed by CTP synthase: Bphy_1441.
(4) CTP <=> CDP. ATP + CDP <=> ADP + CTP (R00570, EC 2.7.4.6). Catalysed by nucleoside-diphosphate kinase: Bphy_1423.

ADP-LDmanHep biosynthesis, sedoheptulose-7P => ADP-LDmanHep (module M00064, complete in this genome):
(1) Sedoheptulose 7-phosphate <=> D-glycero-beta-D-manno-Heptose 7-phosphate (R05645, EC 5.3.1.28). Catalysed by D-sedoheptulose 7-phosphate isomerase: Bphy_0124.
(2) D-glycero-beta-D-manno-Heptose 7-phosphate <=> D-glycero-beta-D-manno-Heptose 1,7-bisphosphate. ATP + D-glycero-beta-D-manno-Heptose 7-phosphate <=> ADP + D-glycero-beta-D-manno-Heptose 1,7-bisphosphate (R05646, EC 2.7.1.167). Catalysed by D-glycero-beta-D-manno-heptose-7-phosphate kinase: Bphy_0751.
(3) D-glycero-beta-D-manno-Heptose 1,7-bisphosphate <=> D-glycero-beta-D-manno-Heptose 1-phosphate. D-glycero-beta-D-manno-Heptose 1,7-bisphosphate + H2O <=> D-glycero-beta-D-manno-Heptose 1-phosphate + Orthophosphate (R05647, EC 3.1.3.82). Catalysed by D-glycero-D-manno-heptose 1,7-bisphosphate phosphatase: Bphy_0404, Bphy_5249.
(4) D-glycero-beta-D-manno-Heptose 1-phosphate <=> ADP-D-glycero-beta-D-manno-heptose. ATP + D-glycero-beta-D-manno-Heptose 1-phosphate <=> Diphosphate + ADP-D-glycero-beta-D-manno-heptose (R05644, EC 2.7.7.70). Catalysed by D-glycero-beta-D-manno-heptose 1-phosphate adenylyltransferase: Bphy_0201.
(5) ADP-D-glycero-beta-D-manno-heptose <=> ADP-L-glycero-beta-D-manno-heptose (R05176, EC 5.1.3.20). Catalysed by ADP-L-glycero-D-manno-heptose 6-epimerase: Bphy_0752.

Tyrosine degradation, tyrosine => homogentisate (module M00044, complete in this genome):
(1) L-Tyrosine <=> 3-(4-Hydroxyphenyl)pyruvate. L-Tyrosine + 2-Oxoglutarate <=> 3-(4-Hydroxyphenyl)pyruvate + L-Glutamate (R00734, EC 2.6.1.57, 2.6.1.9). Catalysed by histidinol-phosphate aminotransferase: Bphy_0312, Bphy_0742, Bphy_2758; aromatic-amino-acid transaminase: Bphy_1959, Bphy_5444.
(2) 3-(4-Hydroxyphenyl)pyruvate <=> Homogentisate. 3-(4-Hydroxyphenyl)pyruvate + Oxygen <=> Homogentisate + CO2 (R02521, EC 1.13.11.27). Catalysed by 4-hydroxyphenylpyruvate dioxygenase: Bphy_2866, Bphy_3887.
(3) Homogentisate <=> 4-Maleylacetoacetate. Homogentisate + Oxygen <=> 4-Maleylacetoacetate (R02519, EC 1.13.11.5). Catalysed by homogentisate 1,2-dioxygenase: Bphy_2435.
(4) 4-Maleylacetoacetate <=> 4-Fumarylacetoacetate (R03181, EC 5.2.1.2). Catalysed by maleylacetoacetate isomerase: Bphy_0307.
(5) 4-Fumarylacetoacetate <=> Acetoacetate + Fumarate. Acetoacetate + Fumarate <=> 4-Fumarylacetoacetate + H2O (R01364, EC 3.7.1.2). Catalysed by fumarylacetoacetase: Bphy_2434; fumarylacetoacetate (FAA) hydrolase: Bphy_0196.

Histidine degradation, histidine => N-formiminoglutamate => glutamate (module M00045, complete in this genome):
(1) L-Histidine <=> Urocanate. L-Histidine <=> Urocanate + Ammonia (R01168, EC 4.3.1.3). Catalysed by histidine ammonia-lyase: Bphy_0696, Bphy_1814, Bphy_5104.
(2) Urocanate <=> 4-Imidazolone-5-propanoate. 4-Imidazolone-5-propanoate <=> Urocanate + H2O (R02914, EC 4.2.1.49). Catalysed by urocanate hydratase: Bphy_1812.
(3) 4-Imidazolone-5-propanoate <=> N-Formimino-L-glutamate. 4-Imidazolone-5-propanoate + H2O <=> N-Formimino-L-glutamate (R02288, EC 3.5.2.7). Catalysed by imidazolonepropionase: Bphy_1810.
(4) N-Formimino-L-glutamate <=> N-Formyl-L-glutamate. N-Formimino-L-glutamate + H2O <=> N-Formyl-L-glutamate + Ammonia (R02286, EC 3.5.3.13). Catalysed by formimidoylglutamate deiminase: Bphy_1809.
(5) N-Formyl-L-glutamate <=> L-Glutamate. N-Formyl-L-glutamate + H2O <=> Formate + L-Glutamate (R00525, EC 3.5.1.68). Catalysed by N-formylglutamate deformylase: Bphy_1808, Bphy_7802.

Pantothenate biosynthesis, valine/L-aspartate => pantothenate (module M00119, complete in this genome):
(1) L-Valine <=> 3-Methyl-2-oxobutanoic acid. Reaction R01214 (Bphy_0456), as in step 5 of module M00019.
(2) 3-Methyl-2-oxobutanoic acid <=> 2-Dehydropantoate. 5,10-Methylenetetrahydrofolate + 3-Methyl-2-oxobutanoic acid + H2O <=> Tetrahydrofolate + 2-Dehydropantoate (R01226, EC 2.1.2.11). Catalysed by 3-methyl-2-oxobutanoate hydroxymethyltransferase: Bphy_2494.
(3) 2-Dehydropantoate <=> (R)-Pantoate. (R)-Pantoate + NADP+ <=> 2-Dehydropantoate + NADPH + H+ (R02472, EC 1.1.1.169). Catalysed by 2-dehydropantoate 2-reductase: Bphy_3612, Bphy_3920, Bphy_4498, Bphy_5446, Bphy_6020, Bphy_6159.
(4) New starting compound: L-Aspartate <=> beta-Alanine. L-Aspartate <=> beta-Alanine + CO2 (R00489, EC 4.1.1.11). Catalysed by aspartate 1-decarboxylase: Bphy_2198.
(5) (R)-Pantoate + beta-Alanine <=> Pantothenate. ATP + (R)-Pantoate + beta-Alanine <=> AMP + Diphosphate + Pantothenate (R02473, EC 6.3.2.1). Catalysed by pantoate--beta-alanine ligase: Bphy_2197.

Coenzyme A biosynthesis, pantothenate => CoA (module M00120, complete in this genome):
(1) Pantothenate <=> D-4'-Phosphopantothenate. ATP + Pantothenate <=> ADP + D-4'-Phosphopantothenate (R03018, EC 2.7.1.33). Catalysed by type III pantothenate kinase: Bphy_0203.
(2) D-4'-Phosphopantothenate <=> (R)-4'-Phosphopantothenoyl-L-cysteine. CTP + D-4'-Phosphopantothenate + L-Cysteine <=> CMP + Diphosphate + (R)-4'-Phosphopantothenoyl-L-cysteine (R04231, EC 6.3.2.5). Catalysed by phosphopantothenoylcysteine decarboxylase / phosphopantothenate---cysteine ligase: Bphy_0572.
(3) (R)-4'-Phosphopantothenoyl-L-cysteine <=> Pantetheine 4'-phosphate. (R)-4'-Phosphopantothenoyl-L-cysteine <=> Pantetheine 4'-phosphate + CO2 (R03269, EC 4.1.1.36). Catalysed by phosphopantothenoylcysteine decarboxylase / phosphopantothenate---cysteine ligase: Bphy_0572.
(4) Pantetheine 4'-phosphate <=> Dephospho-CoA. ATP + Pantetheine 4'-phosphate <=> Diphosphate + Dephospho-CoA (R03035, EC 2.7.7.3). Catalysed by pantetheine-phosphate adenylyltransferase: Bphy_0310.
(5) Dephospho-CoA <=> CoA. ATP + Dephospho-CoA <=> ADP + CoA (R00130, EC 2.7.1.24). Catalysed by dephospho-CoA kinase: Bphy_2658.

Biotin biosynthesis, pimeloyl-ACP/CoA => biotin (module M00123, complete in this genome):
(1) Pimeloyl-[acyl-carrier protein] <=> 8-Amino-7-oxononanoate. Pimeloyl-[acyl-carrier protein] + L-Alanine <=> 8-Amino-7-oxononanoate + Acyl-carrier protein + CO2 (R10124, EC 2.3.1.47). Catalysed by 8-amino-7-oxononanoate synthase: Bphy_0172.
(2) New starting compound: Pimeloyl-CoA <=> 8-Amino-7-oxononanoate. Pimeloyl-CoA + L-Alanine <=> 8-Amino-7-oxononanoate + CoA + CO2 (R03210, EC 2.3.1.47). Catalysed by 8-amino-7-oxononanoate synthase: Bphy_0172.
(3) 8-Amino-7-oxononanoate <=> 7,8-Diaminononanoate. S-Adenosyl-L-methionine + 8-Amino-7-oxononanoate <=> S-Adenosyl-4-methylthio-2-oxobutanoate + 7,8-Diaminononanoate (R03231, EC 2.6.1.62). Catalysed by adenosylmethionine---8-amino-7-oxononanoate aminotransferase: Bphy_0173.
(4) 7,8-Diaminononanoate <=> Dethiobiotin. ATP + 7,8-Diaminononanoate + CO2 <=> ADP + Orthophosphate + Dethiobiotin (R03182, EC 6.3.3.3). Catalysed by dethiobiotin synthetase: Bphy_0171.
(5) Dethiobiotin <=> Biotin. Dethiobiotin + Sulfur donor + 2 S-Adenosyl-L-methionine + 2 e- + 2 H+ <=> Biotin + 2 L-Methionine + 2 5'-Deoxyadenosine (R01078, EC 2.8.1.6). Catalysed by biotin synthase: Bphy_0170.

Galactonate degradation, De Ley-Doudoroff pathway, galactonate => glycerate-3P (module M00552, complete in this genome):
(1) D-Galactonate <=> 2-Dehydro-3-deoxy-D-galactonate. D-Galactonate <=> 2-Dehydro-3-deoxy-D-galactonate + H2O (R03033, EC 4.2.1.6). Catalysed by galactonate dehydratase: Bphy_0433.
(2) 2-Dehydro-3-deoxy-D-galactonate <=> 2-Dehydro-3-deoxy-6-phospho-D-galactonate. ATP + 2-Dehydro-3-deoxy-D-galactonate <=> ADP + 2-Dehydro-3-deoxy-6-phospho-D-galactonate (R03387, EC 2.7.1.58). Catalysed by 2-dehydro-3-deoxygalactonokinase: Bphy_2618.
(3) 2-Dehydro-3-deoxy-6-phospho-D-galactonate <=> D-Glyceraldehyde 3-phosphate. 2-Dehydro-3-deoxy-6-phospho-D-galactonate <=> Pyruvate + D-Glyceraldehyde 3-phosphate (R01064, EC 4.1.2.21). Catalysed by 2-dehydro-3-deoxyphosphogalactonate aldolase: Bphy_2617.
(4) D-Glyceraldehyde 3-phosphate <=> 3-Phospho-D-glyceroyl phosphate. Reaction R01061 (Bphy_2598), as in step 3 of module M00165.
(5) 3-Phospho-D-glyceroyl phosphate <=> 3-Phospho-D-glycerate. Reaction R01512 (Bphy_0459), as in step 2 of module M00165.

Arginine succinyltransferase pathway, arginine => glutamate (module M00879, complete in this genome):
(1) L-Arginine <=> N2-Succinyl-L-arginine. Succinyl-CoA + L-Arginine <=> CoA + N2-Succinyl-L-arginine (R00832, EC 2.3.1.109). Catalysed by arginine N-succinyltransferase: Bphy_1785, Bphy_1786.
(2) N2-Succinyl-L-arginine <=> N2-Succinyl-L-ornithine. N2-Succinyl-L-arginine + 2 H2O <=> N2-Succinyl-L-ornithine + CO2 + 2 Ammonia (R04189, EC 3.5.3.23). Catalysed by succinylarginine dihydrolase: Bphy_1783.
(3) N2-Succinyl-L-ornithine <=> N-Succinyl-L-glutamate 5-semialdehyde. N2-Succinyl-L-ornithine + 2-Oxoglutarate <=> N-Succinyl-L-glutamate 5-semialdehyde + L-Glutamate (R04217, EC 2.6.1.81). Catalysed by succinylornithine aminotransferase: Bphy_1787.
(4) N-Succinyl-L-glutamate 5-semialdehyde <=> N-Succinyl-L-glutamate. N-Succinyl-L-glutamate 5-semialdehyde + NAD+ + H2O <=> N-Succinyl-L-glutamate + NADH + H+ (R05049, EC 1.2.1.71). Catalysed by succinylglutamic semialdehyde dehydrogenase: Bphy_1784.
(5) N-Succinyl-L-glutamate <=> L-Glutamate. N-Succinyl-L-glutamate + H2O <=> L-Glutamate + Succinate (R00411, EC 3.5.1.96). Catalysed by succinylglutamate desuccinylase: Bphy_1782.

Molybdenum cofactor biosynthesis, GTP => molybdenum cofactor (module M00880, complete in this genome):
(1) GTP <=> (8S)-3',8-Cyclo-7,8-dihydroguanosine 5'-triphosphate. GTP + S-Adenosyl-L-methionine + Reduced acceptor <=> (8S)-3',8-Cyclo-7,8-dihydroguanosine 5'-triphosphate + 5'-Deoxyadenosine + L-Methionine + Acceptor (R09394, EC 4.1.99.22). Catalysed by GTP 3',8-cyclase: Bphy_0817.
(2) (8S)-3',8-Cyclo-7,8-dihydroguanosine 5'-triphosphate <=> Precursor Z. (8S)-3',8-Cyclo-7,8-dihydroguanosine 5'-triphosphate + H2O <=> Precursor Z + Diphosphate (R11372, EC 4.6.1.17). Catalysed by cyclic pyranopterin monophosphate synthase: Bphy_0449.
(3) Precursor Z <=> Molybdopterin. Precursor Z + 2 Thiocarboxy-[sulfur-carrier protein] <=> Molybdopterin + 2 Sulfur-carrier protein (R09395, EC 2.8.1.12). Catalysed by molybdopterin synthase catalytic subunit: Bphy_0935.
(4) Molybdopterin <=> Adenylated molybdopterin. ATP + Molybdopterin <=> Diphosphate + Adenylated molybdopterin (R09726, EC 2.7.7.75). Catalysed by molybdopterin adenylyltransferase: Bphy_0779, Bphy_5168.
